Glycine, serine and threonine metabolism in Streptococcus ictaluri 707-05
Subsystem of 764299.3 (emmamglass/ProbioticsAndWomensHealth), a genome-scale metabolic model of Streptococcus ictaluri 707-05. It holds 8 reactions and 14 genes.
The model file names no subsystems; reactions are grouped by the subsystem or pathway that their identifiers have in BiGG, VMH, KEGG or MetaCyc, so a group may be only a fragment of its pathway.
Gene identifiers with a prefix, such as kci:CKCE_0405, appear to be sequence matches in KEGG and can belong to other species.

1. Aspartate-Semialdehyde Dehydrogenase (rxn33374_c), EC 1.2.1.11
   4-Phospho-L-aspartate + NADPH + H+ ⇌ L-Aspartate4-semialdehyde + NADP + Phosphate  (cytosol)
   Genes: kci:CKCE_0405

2. D-Serine Ammonia-Lyase (rxn32727_c), EC 4.3.1.18
   D-Serine → NH3 + Pyruvate  (cytosol)
   Genes: dpm:FNV33_03465

3. dihydrolipoylprotein:NAD+ oxidoreductase (rxn30386_c), EC 1.8.1.4
   Dihydrolipolprotein + NAD ⇌ Lipoylprotein + NADH + H+  (cytosol)
   Genes: cob:COB47_0652 or stg:MGAS15252_0782

4. L-O-Phosphoserine phosphohydrolase (rxn30983_c), EC 3.1.3.3
   phosphoserine + H2O → Phosphate + L-Serine  (cytosol)
   Genes: obj:EIO64_02585 or strs:SSAL8618_07715

5. L-Serine Ammonia-Lyase (rxn32961_c), EC 4.2.1.13, 4.3.1.17, 4.3.1.19
   L-Serine → NH3 + Pyruvate  (cytosol)
   Genes: sik:K710_2190 or seq:SZO_19150 or sez:Sez_1934

6. 5,10-Methylenetetrahydrofolate:glycine hydroxymethyltransferase (rxn38130_c), EC 2.1.2.1
   L-Serine + Tetrahydrofolate ⇌ H2O + Glycine + 5-10-Methylenetetrahydrofolate  (cytosol)
   Genes: sda:GGS_0880

7. 3Php Transaminase (rxn20630_c), EC 2.6.1.52
   2-Oxoglutarate + phosphoserine ⇌ 3-Phosphonooxypyruvate + L-Glutamate  (cytosol)
   Genes: sub:SUB0445

8. R09800 (rxn16641_c), EC 3.5.4.44
   Ectoine + H2O ⇌ (2S)-2-acetamido-4-aminobutanoate  (cytosol)
   Genes: palg:HFP57_02005 or rel:REMIM1_PC00148 or bcl:ABC0020

Genes: kci:CKCE_0405, dpm:FNV33_03465, sik:K710_2190, seq:SZO_19150, sez:Sez_1934, cob:COB47_0652, stg:MGAS15252_0782, sda:GGS_0880, obj:EIO64_02585, strs:SSAL8618_07715, sub:SUB0445, palg:HFP57_02005, rel:REMIM1_PC00148, bcl:ABC0020